One subsystem of 742743.3 (emmamglass/ProbioticsAndWomensHealth), a genome-scale metabolic model of Dialister succinatiphilus YIT 11850: 15 reactions and 12 genes.
The model file names no subsystems; reactions are grouped by the subsystem or pathway that their identifiers have in BiGG, VMH, KEGG or MetaCyc, so a group may be only a fragment of its pathway.
Gene identifiers with a prefix, such as fva:FV113G1_34140, appear to be sequence matches in KEGG and can belong to other species.

1. Gtp 8,9-Hydrolase, EC 3.5.4.16
   H2O + GTP → Formamidopyrimidine nucleoside triphosphate + H+  (cytosol)
   Genes: fva:FV113G1_34140 or dho:Dia5BBH33_15730

2. Formamidopyrimidine Nucleoside Triphosphate Amidohydrolase, EC 3.5.4.16
   H2O + Formamidopyrimidine nucleoside triphosphate ⇌ Formate + 2,5-Diaminopyrimidine nucleoside triphosphate + H+  (cytosol)
   Genes: fva:FV113G1_34140 or dho:Dia5BBH33_15730

3. 2,5-Diaminopyrimidine Nucleoside Triphosphate Mutase, EC 3.5.4.16
   2,5-Diaminopyrimidine nucleoside triphosphate ⇌ 2,5-Diamino-6-(5'-triphosphoryl-3',4'-trihydroxy-2'-oxopentyl)- amino-4-oxopyrimidine  (cytosol)
   Genes: fva:FV113G1_34140 or dho:Dia5BBH33_15730

4. 2-Amino-4-Hydroxy-6-(Erythro-1,2,3-Trihydroxypropyl) Dihydropteridine Triphosphate Hydrolase, EC 3.5.4.16
   2,5-Diamino-6-(5'-triphosphoryl-3',4'-trihydroxy-2'-oxopentyl)- amino-4-oxopyrimidine → 7,8-Dihydroneopterin 3'-triphosphate + H2O  (cytosol)
   Genes: fva:FV113G1_34140 or dho:Dia5BBH33_15730

5. 2-Amino-4-Hydroxy-6-(Erythro-1,2,3-Trihydroxypropyl) Dihydropteridine Triphosphate Phosphohydrolase (Alkaline Optimum), EC 3.1.3.1
   3 H2O + 7,8-Dihydroneopterin 3'-triphosphate → 3 Phosphate + 2 H+ + Dihydroneopterin  (cytosol)
   Genes: llm:llmg_1854

6. Dihydroneopterin Aldolase, EC 4.1.2.25
   Dihydroneopterin ⇌ Glycolaldehyde + 6-hydroxymethyl dihydropterin  (cytosol)
   Genes: dho:Dia5BBH33_11100

7. 2-Amino-4-hydroxy-6-hydroxymethyl-7,8-dihydropteridine:4-, EC 2.5.1.15
   6-hydroxymethyl dihydropterin + ABEE ⇌ H2O + Dihydropteroate  (cytosol)
   Genes: dho:Dia5BBH33_11110

8. 7,8-dihydrofolate synthetase, EC 6.3.2.12, 6.3.2.17
   ATP + L-Glutamate + Dihydropteroate → ADP + Phosphate + H+ + Dihydrofolate  (cytosol)
   Genes: dho:Dia5BBH33_06700

9. 2-amino-4-hydroxy-6-hydroxymethyldihydropteridine diphosphokinase, EC 2.7.6.3
   ATP + 6-hydroxymethyl dihydropterin ⇌ AMP + 2 H+ + 2-Amino-4-hydroxy-6-hydroxymethyl-7-8-dihydropteridinediphosphate  (cytosol)
   Genes: dho:Dia5BBH33_11090

10. (2-amino-4-hydroxy-7,8-dihydropteridin-6-yl)methyl-diphosphate:4-aminobenzoate 2-amino-4-hydroxydihydropteridine-6-methenyltransferase, EC 2.5.1.15
   ABEE + 2-Amino-4-hydroxy-6-hydroxymethyl-7-8-dihydropteridinediphosphate → Dihydropteroate + PPi  (cytosol)
   Genes: dho:Dia5BBH33_11110

11. Dihydroneopterin triphosphate pyrophosphatase, EC 3.6.1.-, 3.6.1.67
   H2O + 7,8-Dihydroneopterin 3'-triphosphate → Dihydroneopterin phosphate + PPi + H+  (cytosol)
   Genes: nmi:NMO_0528

12. 2-Amino-4-Hydroxy-6-(Erythro-1,2,3-Trihydroxypropyl) Dihydropteridine Triphosphate Lyase, EC 4.2.3.12
   7,8-Dihydroneopterin 3'-triphosphate ⇌ 6-Pyruvoyltetrahydropterin + Triphosphate  (cytosol)
   Genes: dho:Dia5BBH33_15750

13. 7,8-Dihydroneopterin 3'-Triphosphate Acetaldehyde-Lyase (6-Carboxy-5,6,7,8-Tetrahydropterin And Triphosphate-Forming), EC 4.1.2.50
   H2O + 7,8-Dihydroneopterin 3'-triphosphate ⇌ 2-amino-4-oxo-3,4,5,6,7,8-hexahydropteridine-6-carboxylate + H+ + Acetaldehyde + Triphosphate  (cytosol)
   Genes: dho:Dia5BBH33_15750

14. Molybdenum Cofactor Biosynthesis Protein 1, EC 4.1.99.18
   H2O + GTP → 8-amino-2,12,12-trihydroxy-4,4a,5a,6,9,10,11,11a,12,12a-decahydro-[1,3,2]dioxaphosphinino[4',5':5,6]pyrano[3,2-g]pteridine 2-oxide + PPi + H+  (cytosol)
   Genes: tphg:FUT81_11845 or sros:BBH56_08890

15. 7-carboxy-7-carbaguanine:ammonia ligase (ADP-forming), EC 6.3.4.20
   2-amino-4-oxo-4,7-dihydro-3H-pyrrolo[2,3-d]pyrimidine-5-carboxylate + ATP + NH3 → 7-Cyano-7-deazaguanine + H2O + ADP + Phosphate + H+  (cytosol)
   Genes: dho:Dia5BBH33_15760

Genes: dho:Dia5BBH33_11110, fva:FV113G1_34140, dho:Dia5BBH33_15730, dho:Dia5BBH33_11090, dho:Dia5BBH33_11100, dho:Dia5BBH33_06700, llm:llmg_1854, tphg:FUT81_11845, sros:BBH56_08890, nmi:NMO_0528, dho:Dia5BBH33_15760, dho:Dia5BBH33_15750

Subsystem: Folate biosynthesis